KBase model GCF_000940845.1: Glycine, serine and threonine metabolism
Organism: Propionibacterium freudenreichii subsp. freudenreichii
18 reactions and 21 genes.
The model file names no subsystems; reactions are grouped by the subsystem or pathway that their identifiers have in BiGG, VMH, KEGG or MetaCyc, so a group may be only a fragment of its pathway.

- ATP + L-Aspartate ⇌ ADP + 4-Phospho-L-aspartate in the cytosol. ATP:L-aspartate 4-phosphotransferase (EC 2.7.2.4), encoded by RM25_RS01770. KEGG R00480.
- NADPH + H+ + 4-Phospho-L-aspartate → NADP + Phosphate + L-Aspartate4-semialdehyde in the cytosol. L-Aspartate-4-semialdehyde:NADP+ oxidoreductase (phosphorylating) (EC 1.2.1.11), encoded by RM25_RS09450. KEGG R02291.
- NAD + L-Homoserine ⇌ NADH + H+ + L-Aspartate4-semialdehyde in the cytosol. L-Homoserine:NAD+ oxidoreductase (EC 1.1.1.3), encoded by RM25_RS05645. KEGG R01773.
- NADP + L-Homoserine ⇌ NADPH + H+ + L-Aspartate4-semialdehyde in the cytosol. L-Homoserine:NADP+ oxidoreductase (EC 1.1.1.3), encoded by RM25_RS05645. KEGG R01775.
- ATP + Glycerate ⇌ ADP + H+ + 3-Phosphoglycerate in the cytosol. ATP:(R)-glycerate 3-phosphotransferase (EC 2.7.1.31), encoded by RM25_RS07735. KEGG R01514.
- NAD + 3-Phosphoglycerate ⇌ NADH + H+ + 3-Phosphonooxypyruvate in the cytosol. 3-Phospho-D-glycerate:NAD+ 2-oxidoreductase (EC 1.1.1.95), encoded by RM25_RS07625 and serA and RM25_RS10240 and RM25_RS01365. KEGG R01513.
- 2-Oxoglutarate + phosphoserine ⇌ L-Glutamate + 3-Phosphonooxypyruvate in the cytosol. 3-Phosphoserine:2-oxoglutarate aminotransferase (EC 2.6.1.52), encoded by serC. KEGG R04173.
- H2O + O2 + Glycine → NH3 + H2O2 + Glyoxalate in the cytosol. glycine:oxygen oxidoreductase (deaminating) (EC 1.4.3.19, 1.4.3.2, 1.4.3.3), encoded by RM25_RS07775. KEGG R00366.
- ATP + L-Homoserine ⇌ ADP + H+ + O-Phospho-L-homoserine in the cytosol. ATP:L-homoserine O-phosphotransferase (EC 2.7.1.39), encoded by thrH. KEGG R01771.
- H2O + O-Phospho-L-homoserine → Phosphate + L-Threonine in the cytosol. O-phospho-L-homoserine phosphate-lyase (adding water;L-threonine-forming) (EC 4.2.3.1, 4.2.99.2), encoded by thrC. KEGG R01466.
- L-Threonine → NH3 + 2-Oxobutyrate in the cytosol. L-threonine ammonia-lyase (2-oxobutanoate-forming) (EC 4.3.1.19), encoded by ilvA. KEGG R00996.
- H2O + phosphoserine → Phosphate + L-Serine in the cytosol. O-phospho-L-serine phosphohydrolase (EC 3.1.3.3), encoded by thrH. KEGG R00582.
- L-Serine → NH3 + Pyruvate in the cytosol. L-serine ammonia-lyase (EC 4.2.1.13, 4.3.1.17, 4.3.1.19), encoded by RM25_RS08705. KEGG R00220.
- H2O + Glycine + 5-10-Methylenetetrahydrofolate ⇌ L-Serine + Tetrahydrofolate in the cytosol. 5,10-Methylenetetrahydrofolate:glycine hydroxymethyltransferase (EC 2.1.2.1), encoded by RM25_RS08780. KEGG R00945.
- L-Serine + Indoleglycerol phosphate → H2O + L-Tryptophan + Glyceraldehyde3-phosphate in the cytosol. L-serine hydro-lyase [adding 1-C-(indol-3-yl)glycerol 3-phosphate; L-tryptophan and glyceraldehyde-3-phosphate-forming] (EC 4.2.1.20), encoded by trpA and trpB. KEGG R02722.
- Tetrahydrofolate + S-Aminomethyldihydrolipoylprotein → NH3 + 5-10-Methylenetetrahydrofolate + Dihydrolipolprotein in the cytosol. S-aminomethyldihydrolipoylprotein:(6S)-tetrahydrofolate aminomethyltransferase (ammonia-forming) (EC 2.1.2.10), encoded by gcvH and gcvT. KEGG R04125.
- NAD + Dihydrolipolprotein ⇌ NADH + H+ + Lipoylprotein in the cytosol. dihydrolipoylprotein:NAD+ oxidoreductase (EC 1.8.1.4), encoded by lpdA or (gcvP and gcvH) or gcvH. KEGG R03815.
- Glycine + H+ + Lipoylprotein → CO2 + S-Aminomethyldihydrolipoylprotein in the cytosol. glycine:lipoylprotein oxidoreductase (decarboxylating and acceptor-aminomethylating) (EC 1.4.4.2), encoded by gcvP. KEGG R03425.